Purine synthesis in Staphylococcus aureus subsp aureus 21259
Subsystem of AGORA2 Staphylococcus aureus subsp aureus 21259, a genome-scale metabolic model of Staphylococcus aureus subsp aureus 21259, version 2.01. It holds 11 reactions and 11 genes.

1. adenylsuccinate lyase, EC 4.3.2.2
   N6-(1,2-Dicarboxyethyl)-AMP ⇌ AMP + Fumarate  (cytosol)
   Genes: SA21259_RS03760

2. adenylosuccinate lyase, EC 4.3.2.2
   (S)-2-[5-Amino-1-(5-phospho-D-ribosyl)imidazole-4-carboxamido]succinate ⇌ 5-Amino-1-(5-Phospho-D-ribosyl)imidazole-4-carboxamide + Fumarate  (cytosol)
   Genes: SA21259_RS03760

3. Phosphoribosylaminoimidazolecarboxamide Formyltransferase, EC 2.1.2.3
   10-Formyltetrahydrofolate + 5-Amino-1-(5-Phospho-D-ribosyl)imidazole-4-carboxamide ⇌ 5-Formamido-1-(5-phospho-D-ribosyl)imidazole-4-carboxamide + 5,6,7,8-Tetrahydrofolate  (cytosol)
   Genes: 904744.3.1987_12.peg

4. IMP Cyclohydrolase, EC 2.1.2.3, 3.5.4.10
   H2O + IMP ⇌ 5-Formamido-1-(5-phospho-D-ribosyl)imidazole-4-carboxamide  (cytosol)
   Genes: 904744.3.1987_12.peg

5. Glutamine Phosphoribosyldiphosphate Amidotransferase, EC 2.4.2.14
   L-glutamine + H2O + 5-Phospho-alpha-D-ribose 1-diphosphate → L-glutamate + Diphosphate + 5-Phospho-beta-D-ribosylamine  (cytosol)
   Genes: 904744.3.1990.peg

6. phosphoribosylglycinamide synthetase, EC 6.3.4.13
   ATP + Glycine + 5-Phospho-beta-D-ribosylamine → ADP + N1-(5-Phospho-D-ribosyl)glycinamide + H+ + phosphate  (cytosol)
   Genes: 904744.3.1986.peg

7. phosphoribosylglycinamide formyltransferase, irreversible, EC 2.1.2.2
   10-Formyltetrahydrofolate + N1-(5-Phospho-D-ribosyl)glycinamide → N2-Formyl-N1-(5-phospho-D-ribosyl)glycinamide + H+ + 5,6,7,8-Tetrahydrofolate  (cytosol)
   Genes: 904744.3.1988_3.peg

8. Phosphoribosylformylglycinamidine Synthase, EC 6.3.5.3
   ATP + N2-Formyl-N1-(5-phospho-D-ribosyl)glycinamide + L-glutamine + H2O → ADP + 2-(Formamido)-N1-(5-phospho-D-ribosyl)acetamidine + L-glutamate + H+ + phosphate  (cytosol)
   Genes: 904744.3.1991_5.peg or 904744.3.1992_6.peg or 904744.3.1993_7.peg

9. phosphoribosylaminoimidazole synthase, EC 6.3.3.1
   ATP + 2-(Formamido)-N1-(5-phospho-D-ribosyl)acetamidine → ADP + 5-amino-1-(5-phospho-D-ribosyl)imidazole + 2 H+ + phosphate  (cytosol)
   Genes: 904744.3.1989_8.peg

10. Phosphoribosylaminoimidazole carboxylase, EC 4.1.1.21
   5-amino-1-(5-phospho-D-ribosyl)imidazole + ATP + Bicarbonate → 5-amino-1-(5-phospho-D-ribosyl)imidazole-4-carboxylate + ADP + H+ + phosphate  (cytosol)
   Genes: 904744.3.1995_9.peg

11. phosphoribosylaminoimidazolesuccinocarboxamide synthase, EC 6.3.2.6
   5-amino-1-(5-phospho-D-ribosyl)imidazole-4-carboxylate + L-aspartate + ATP → (S)-2-[5-Amino-1-(5-phospho-D-ribosyl)imidazole-4-carboxamido]succinate + ADP + H+ + phosphate  (cytosol)
   Genes: 904744.3.1994_10.peg

Genes: SA21259_RS03760, 904744.3.1987_12.peg, 904744.3.1995_9.peg, 904744.3.1988_3.peg, 904744.3.1990.peg, 904744.3.1986.peg, 904744.3.1989_8.peg, 904744.3.1994_10.peg, 904744.3.1991_5.peg, 904744.3.1992_6.peg, 904744.3.1993_7.peg